Model Exported from COBRA Toolbox (hongzhonglu/yeast_GEM_multi_omics_analysis): Inositol phosphate metabolism
Organism: Saccharomyces cerevisiae S288C
79 reactions and 11 genes.

- D-glucose 6-phosphate => 1D-myo-inositol 1-phosphate in the cytoplasm. myo-inositol-1-phosphate synthase, encoded by INO1 [YJL153C].
- 1D-myo-inositol 1-phosphate + H2O => myo-inositol + phosphate in the cytoplasm. myo-inositol 1-phosphatase, encoded by INM2 [YDR287W] or INM1 [YHR046C].
- CDP-diacylglycerol (1-16:1, 2-16:1) + myo-inositol => 2 H+ + CMP + 1-phosphatidyl-1D-myo-inositol (1-16:1, 2-16:1) in the cytoplasm. PI synthase (1-16:1, 2-16:1), ER membrane, encoded by PIS1 [YPR113W]. model.S(1281,1147) curated (PR #222)
- CDP-diacylglycerol (1-18:0, 2-18:1) + myo-inositol => 2 H+ + CMP + 1-phosphatidyl-1D-myo-inositol (1-18:0, 2-18:1) in the cytoplasm. PI synthase (1-18:0, 2-18:1), ER membrane, encoded by PIS1 [YPR113W]. model.S(1281,1152) curated (PR #222)
- ATP + H+ + 1-phosphatidyl-1D-myo-inositol 4-phosphate (1-16:1, 2-16:1) => ADP + 1-phosphatidyl-1D-myo-inositol 4,5-bisphosphate (1-16:1, 2-16:1) in the cytoplasm. PI 4-P 5-kinase (1-16:1, 2-16:1), nucleus, encoded by MSS4 [YDR208W]. model.S(607,1545) curated (PR #222)
- ATP + H+ + 1-phosphatidyl-1D-myo-inositol 4-phosphate (1-18:0, 2-16:1) => ADP + 1-phosphatidyl-1D-myo-inositol 4,5-bisphosphate (1-18:0, 2-16:1) in the cytoplasm. PI 4-P 5-kinase (1-18:0, 2-16:1), nucleus, encoded by MSS4 [YDR208W]. model.S(607,1546) curated (PR #222)
- H2O + 1-phosphatidyl-1D-myo-inositol 3,5-bisphosphate (1-16:0, 2-16:1) => 2 H+ + 1-phosphatidyl-1D-myo-inositol 3-phosphate (1-16:0, 2-16:1) + phosphate in the cytoplasm. PI 3,5-P2 phosphatase (1-16:0, 2-16:1), cell envelope, encoded by INP52 [YNL106C] or INP53 [YOR109W]. model.S(600,1850) curated (PR #222)
- H2O + 1-phosphatidyl-1D-myo-inositol 3-phosphate (1-16:0, 2-16:1) => 2 H+ + 1-phosphatidyl-1D-myo-inositol (1-16:0, 2-16:1) + phosphate in the cytoplasm. PI 3-P phosphatase (1-16:0, 2-16:1), cell envelope, encoded by INP52 [YNL106C] or INP53 [YOR109W]. model.S(600,1786) curated (PR #222)
- H+ + ATP + 1-phosphatidyl-1D-myo-inositol (1-16:0, 2-16:1) => ADP + 1-phosphatidyl-1D-myo-inositol 4-phosphate (1-16:0, 2-16:1) in the cytoplasm. phosphatidylinositol 4-kinase (1-16:0, 2-16:1), cell envelope, encoded by LSB6 [YJL100W] or STT4 [YLR305C]. model.S(600,1504) curated (PR #222)
- 1-phosphatidyl-1D-myo-inositol 4-phosphate (1-16:0, 2-16:1) + H2O => 2 H+ + 1-phosphatidyl-1D-myo-inositol (1-16:0, 2-16:1) + phosphate in the cytoplasm. PI 4-P phosphatase (1-16:0, 2-16:1), cell envelope, encoded by INP52 [YNL106C] or INP53 [YOR109W]. model.S(600,1818) curated (PR #222)
- H2O + 1-phosphatidyl-1D-myo-inositol 3,5-bisphosphate (1-16:1, 2-16:1) => 2 H+ + phosphate + 1-phosphatidyl-1D-myo-inositol 3-phosphate (1-16:1, 2-16:1) in the cytoplasm. PI 3,5-P2 phosphatase (1-16:1, 2-16:1), cell envelope, encoded by INP52 [YNL106C] or INP53 [YOR109W]. model.S(600,1851) curated (PR #222)
- H2O + 1-phosphatidyl-1D-myo-inositol 3-phosphate (1-16:1, 2-16:1) => 2 H+ + 1-phosphatidyl-1D-myo-inositol (1-16:1, 2-16:1) + phosphate in the cytoplasm. PI 3-P phosphatase (1-16:1, 2-16:1), cell envelope, encoded by INP52 [YNL106C] or INP53 [YOR109W]. model.S(600,1787) curated (PR #222)
- H+ + ATP + 1-phosphatidyl-1D-myo-inositol (1-16:1, 2-16:1) => ADP + 1-phosphatidyl-1D-myo-inositol 4-phosphate (1-16:1, 2-16:1) in the cytoplasm. phosphatidylinositol 4-kinase (1-16:1, 2-16:1), cell envelope, encoded by LSB6 [YJL100W] or STT4 [YLR305C]. model.S(600,1505) curated (PR #222)
- 1-phosphatidyl-1D-myo-inositol 4-phosphate (1-16:1, 2-16:1) + H2O => 2 H+ + 1-phosphatidyl-1D-myo-inositol (1-16:1, 2-16:1) + phosphate in the cytoplasm. PI 4-P phosphatase (1-16:1, 2-16:1), cell envelope, encoded by INP52 [YNL106C] or INP53 [YOR109W]. model.S(600,1819) curated (PR #222)
- H2O + 1-phosphatidyl-1D-myo-inositol 3,5-bisphosphate (1-18:0, 2-16:1) => 2 H+ + phosphate + 1-phosphatidyl-1D-myo-inositol 3-phosphate (1-18:0, 2-16:1) in the cytoplasm. PI 3,5-P2 phosphatase (1-18:0, 2-16:1), cell envelope, encoded by INP52 [YNL106C] or INP53 [YOR109W]. model.S(600,1852) curated (PR #222)
- H2O + 1-phosphatidyl-1D-myo-inositol 3-phosphate (1-18:0, 2-16:1) => 2 H+ + 1-phosphatidyl-1D-myo-inositol (1-18:0, 2-16:1) + phosphate in the cytoplasm. PI 3-P phosphatase (1-18:0, 2-16:1), cell envelope, encoded by INP52 [YNL106C] or INP53 [YOR109W]. model.S(600,1788) curated (PR #222)
- H+ + ATP + 1-phosphatidyl-1D-myo-inositol (1-18:0, 2-16:1) => ADP + 1-phosphatidyl-1D-myo-inositol 4-phosphate (1-18:0, 2-16:1) in the cytoplasm. phosphatidylinositol 4-kinase (1-18:0, 2-16:1), cell envelope, encoded by LSB6 [YJL100W] or STT4 [YLR305C]. model.S(600,1506) curated (PR #222)
- 1-phosphatidyl-1D-myo-inositol 4-phosphate (1-18:0, 2-16:1) + H2O => 2 H+ + 1-phosphatidyl-1D-myo-inositol (1-18:0, 2-16:1) + phosphate in the cytoplasm. PI 4-P phosphatase (1-18:0, 2-16:1), cell envelope, encoded by INP52 [YNL106C] or INP53 [YOR109W]. model.S(600,1820) curated (PR #222)
- H2O + 1-phosphatidyl-1D-myo-inositol 3,5-bisphosphate (1-18:1, 2-16:1) => 2 H+ + phosphate + 1-phosphatidyl-1D-myo-inositol 3-phosphate (1-18:1, 2-16:1) in the cytoplasm. PI 3,5-P2 phosphatase (1-18:1, 2-16:1), cell envelope, encoded by INP52 [YNL106C] or INP53 [YOR109W]. model.S(600,1853) curated (PR #222)
- H2O + 1-phosphatidyl-1D-myo-inositol 3-phosphate (1-18:1, 2-16:1) => 2 H+ + 1-phosphatidyl-1D-myo-inositol (1-18:1, 2-16:1) + phosphate in the cytoplasm. PI 3-P phosphatase (1-18:1, 2-16:1), cell envelope, encoded by INP52 [YNL106C] or INP53 [YOR109W]. model.S(600,1789) curated (PR #222)
- H+ + ATP + 1-phosphatidyl-1D-myo-inositol (1-18:1, 2-16:1) => ADP + 1-phosphatidyl-1D-myo-inositol 4-phosphate (1-18:1, 2-16:1) in the cytoplasm. phosphatidylinositol 4-kinase (1-18:1, 2-16:1), cell envelope, encoded by LSB6 [YJL100W] or STT4 [YLR305C]. model.S(600,1507) curated (PR #222)
- H+ + ATP + 1-phosphatidyl-1D-myo-inositol 4-phosphate (1-18:1, 2-16:1) => ADP + 1-phosphatidyl-1D-myo-inositol 4,5-bisphosphate (1-18:1, 2-16:1) in the cytoplasm. PI 4-P 5-kinase (1-18:1, 2-16:1), cell envelope, encoded by MSS4 [YDR208W]. model.S(600,1555) curated (PR #222)
- 1-phosphatidyl-1D-myo-inositol 4,5-bisphosphate (1-18:1, 2-16:1) + H2O => 2 H+ + 1-phosphatidyl-1D-myo-inositol 4-phosphate (1-18:1, 2-16:1) + phosphate in the cytoplasm. PI 4,5-P2 phosphatase (1-18:1, 2-16:1), cell envelope, encoded by INP51 [YIL002C] or INP52 [YNL106C] or INP53 [YOR109W]. model.S(600,1869) curated (PR #222)
- 1-phosphatidyl-1D-myo-inositol 4-phosphate (1-18:1, 2-16:1) + H2O => 2 H+ + 1-phosphatidyl-1D-myo-inositol (1-18:1, 2-16:1) + phosphate in the cytoplasm. PI 4-P phosphatase (1-18:1, 2-16:1), cell envelope, encoded by INP52 [YNL106C] or INP53 [YOR109W]. model.S(600,1821) curated (PR #222)
- H2O + 1-phosphatidyl-1D-myo-inositol 3,5-bisphosphate (1-16:0, 2-18:1) => 2 H+ + phosphate + 1-phosphatidyl-1D-myo-inositol 3-phosphate (1-16:0, 2-18:1) in the cytoplasm. PI 3,5-P2 phosphatase (1-16:0, 2-18:1), cell envelope, encoded by INP52 [YNL106C] or INP53 [YOR109W]. model.S(600,1854) curated (PR #222)
- H2O + 1-phosphatidyl-1D-myo-inositol 3-phosphate (1-16:0, 2-18:1) => 2 H+ + 1-phosphatidyl-1D-myo-inositol (1-16:0, 2-18:1) + phosphate in the cytoplasm. PI 3-P phosphatase (1-16:0, 2-18:1), cell envelope, encoded by INP52 [YNL106C] or INP53 [YOR109W]. model.S(600,1790) curated (PR #222)
- H+ + ATP + 1-phosphatidyl-1D-myo-inositol (1-16:0, 2-18:1) => ADP + 1-phosphatidyl-1D-myo-inositol 4-phosphate (1-16:0, 2-18:1) in the cytoplasm. phosphatidylinositol 4-kinase (1-16:0, 2-18:1), cell envelope, encoded by LSB6 [YJL100W] or STT4 [YLR305C]. model.S(600,1508) curated (PR #222)
- 1-phosphatidyl-1D-myo-inositol 4-phosphate (1-16:0, 2-18:1) + H2O => 2 H+ + 1-phosphatidyl-1D-myo-inositol (1-16:0, 2-18:1) + phosphate in the cytoplasm. PI 4-P phosphatase (1-16:0, 2-18:1), cell envelope, encoded by INP52 [YNL106C] or INP53 [YOR109W]. model.S(600,1822) curated (PR #222)
- H2O + 1-phosphatidyl-1D-myo-inositol 3,5-bisphosphate (1-16:1, 2-18:1) => 2 H+ + phosphate + 1-phosphatidyl-1D-myo-inositol 3-phosphate (1-16:1, 2-18:1) in the cytoplasm. PI 3,5-P2 phosphatase (1-16:1, 2-18:1), cell envelope, encoded by INP52 [YNL106C] or INP53 [YOR109W]. model.S(600,1855) curated (PR #222)
- H2O + 1-phosphatidyl-1D-myo-inositol 3-phosphate (1-16:1, 2-18:1) => 2 H+ + 1-phosphatidyl-1D-myo-inositol (1-16:1, 2-18:1) + phosphate in the cytoplasm. PI 3-P phosphatase (1-16:1, 2-18:1), cell envelope, encoded by INP52 [YNL106C] or INP53 [YOR109W]. model.S(600,1791) curated (PR #222)
- H+ + ATP + 1-phosphatidyl-1D-myo-inositol (1-16:1, 2-18:1) => ADP + 1-phosphatidyl-1D-myo-inositol 4-phosphate (1-16:1, 2-18:1) in the cytoplasm. phosphatidylinositol 4-kinase (1-16:1, 2-18:1), cell envelope, encoded by LSB6 [YJL100W] or STT4 [YLR305C]. model.S(600,1509) curated (PR #222)
- 1-phosphatidyl-1D-myo-inositol 4-phosphate (1-16:1, 2-18:1) + H2O => 2 H+ + 1-phosphatidyl-1D-myo-inositol (1-16:1, 2-18:1) + phosphate in the cytoplasm. PI 4-P phosphatase (1-16:1, 2-18:1), cell envelope, encoded by INP52 [YNL106C] or INP53 [YOR109W]. model.S(600,1823) curated (PR #222)
- H2O + 1-phosphatidyl-1D-myo-inositol 3,5-bisphosphate (1-18:0, 2-18:1) => 2 H+ + phosphate + 1-phosphatidyl-1D-myo-inositol 3-phosphate (1-18:0, 2-18:1) in the cytoplasm. PI 3,5-P2 phosphatase (1-18:0, 2-18:1), cell envelope, encoded by INP52 [YNL106C] or INP53 [YOR109W]. model.S(600,1856) curated (PR #222)
- H2O + 1-phosphatidyl-1D-myo-inositol 3-phosphate (1-18:0, 2-18:1) => 2 H+ + 1-phosphatidyl-1D-myo-inositol (1-18:0, 2-18:1) + phosphate in the cytoplasm. PI 3-P phosphatase (1-18:0, 2-18:1), cell envelope, encoded by INP52 [YNL106C] or INP53 [YOR109W]. model.S(600,1792) curated (PR #222)
- H+ + ATP + 1-phosphatidyl-1D-myo-inositol (1-18:0, 2-18:1) => ADP + 1-phosphatidyl-1D-myo-inositol 4-phosphate (1-18:0, 2-18:1) in the cytoplasm. phosphatidylinositol 4-kinase (1-18:0, 2-18:1), cell envelope, encoded by LSB6 [YJL100W] or STT4 [YLR305C]. model.S(600,1510) curated (PR #222)
- 1-phosphatidyl-1D-myo-inositol 4-phosphate (1-18:0, 2-18:1) + H2O => 2 H+ + 1-phosphatidyl-1D-myo-inositol (1-18:0, 2-18:1) + phosphate in the cytoplasm. PI 4-P phosphatase (1-18:0, 2-18:1), cell envelope, encoded by INP52 [YNL106C] or INP53 [YOR109W]. model.S(600,1824) curated (PR #222)
- H2O + 1-phosphatidyl-1D-myo-inositol 3,5-bisphosphate (1-18:1, 2-18:1) => 2 H+ + phosphate + 1-phosphatidyl-1D-myo-inositol 3-phosphate (1-18:1, 2-18:1) in the cytoplasm. PI 3,5-P2 phosphatase (1-18:1, 2-18:1), cell envelope, encoded by INP52 [YNL106C] or INP53 [YOR109W]. model.S(600,1857) curated (PR #222)
- H2O + 1-phosphatidyl-1D-myo-inositol 3-phosphate (1-18:1, 2-18:1) => 2 H+ + 1-phosphatidyl-1D-myo-inositol (1-18:1, 2-18:1) + phosphate in the cytoplasm. PI 3-P phosphatase (1-18:1, 2-18:1), cell envelope, encoded by INP52 [YNL106C] or INP53 [YOR109W]. model.S(600,1793) curated (PR #222)
- H+ + ATP + 1-phosphatidyl-1D-myo-inositol (1-18:1, 2-18:1) => ADP + 1-phosphatidyl-1D-myo-inositol 4-phosphate (1-18:1, 2-18:1) in the cytoplasm. phosphatidylinositol 4-kinase (1-18:1, 2-18:1), cell envelope, encoded by LSB6 [YJL100W] or STT4 [YLR305C]. model.S(600,1511) curated (PR #222)
- 1-phosphatidyl-1D-myo-inositol 4-phosphate (1-18:1, 2-18:1) + H2O => 2 H+ + 1-phosphatidyl-1D-myo-inositol (1-18:1, 2-18:1) + phosphate in the cytoplasm. PI 4-P phosphatase (1-18:1, 2-18:1), cell envelope, encoded by INP52 [YNL106C] or INP53 [YOR109W]. model.S(600,1825) curated (PR #222)
- H2O + 1-phosphatidyl-1D-myo-inositol 3,5-bisphosphate (1-16:0, 2-16:1) => 2 H+ + phosphate + 1-phosphatidyl-1D-myo-inositol 3-phosphate (1-16:0, 2-16:1) in the cytoplasm. PI 3,5-P2 phosphatase (1-16:0, 2-16:1), cytoplasm, encoded by INP52 [YNL106C] or INP53 [YOR109W]. model.S(601,1858) curated (PR #222)
- H2O + 1-phosphatidyl-1D-myo-inositol 3-phosphate (1-16:0, 2-16:1) => 2 H+ + phosphate + 1-phosphatidyl-1D-myo-inositol (1-16:0, 2-16:1) in the cytoplasm. PI 3-P phosphatase (1-16:0, 2-16:1), cytoplasm, encoded by YMR1 [YJR110W] or INP52 [YNL106C] or INP53 [YOR109W]. model.S(601,1794) curated (PR #222)
- H2O + 1-phosphatidyl-1D-myo-inositol 3,5-bisphosphate (1-16:1, 2-16:1) => 2 H+ + phosphate + 1-phosphatidyl-1D-myo-inositol 3-phosphate (1-16:1, 2-16:1) in the cytoplasm. PI 3,5-P2 phosphatase (1-16:1, 2-16:1), cytoplasm, encoded by INP52 [YNL106C] or INP53 [YOR109W]. model.S(601,1859) curated (PR #222)
- H2O + 1-phosphatidyl-1D-myo-inositol 3-phosphate (1-16:1, 2-16:1) => 2 H+ + phosphate + 1-phosphatidyl-1D-myo-inositol (1-16:1, 2-16:1) in the cytoplasm. PI 3-P phosphatase (1-16:1, 2-16:1), cytoplasm, encoded by YMR1 [YJR110W] or INP52 [YNL106C] or INP53 [YOR109W]. model.S(601,1795) curated (PR #222)
- H2O + 1-phosphatidyl-1D-myo-inositol 3,5-bisphosphate (1-18:0, 2-16:1) => 2 H+ + phosphate + 1-phosphatidyl-1D-myo-inositol 3-phosphate (1-18:0, 2-16:1) in the cytoplasm. PI 3,5-P2 phosphatase (1-18:0, 2-16:1), cytoplasm, encoded by INP52 [YNL106C] or INP53 [YOR109W]. model.S(601,1860) curated (PR #222)
- H2O + 1-phosphatidyl-1D-myo-inositol 3-phosphate (1-18:0, 2-16:1) => 2 H+ + phosphate + 1-phosphatidyl-1D-myo-inositol (1-18:0, 2-16:1) in the cytoplasm. PI 3-P phosphatase (1-18:0, 2-16:1), cytoplasm, encoded by YMR1 [YJR110W] or INP52 [YNL106C] or INP53 [YOR109W]. model.S(601,1796) curated (PR #222)
- H2O + 1-phosphatidyl-1D-myo-inositol 3,5-bisphosphate (1-18:1, 2-16:1) => 2 H+ + phosphate + 1-phosphatidyl-1D-myo-inositol 3-phosphate (1-18:1, 2-16:1) in the cytoplasm. PI 3,5-P2 phosphatase (1-18:1, 2-16:1), cytoplasm, encoded by INP52 [YNL106C] or INP53 [YOR109W]. model.S(601,1861) curated (PR #222)
- H2O + 1-phosphatidyl-1D-myo-inositol 3-phosphate (1-18:1, 2-16:1) => 2 H+ + phosphate + 1-phosphatidyl-1D-myo-inositol (1-18:1, 2-16:1) in the cytoplasm. PI 3-P phosphatase (1-18:1, 2-16:1), cytoplasm, encoded by YMR1 [YJR110W] or INP52 [YNL106C] or INP53 [YOR109W]. model.S(601,1797) curated (PR #222)
- H2O + 1-phosphatidyl-1D-myo-inositol 3,5-bisphosphate (1-16:0, 2-18:1) => 2 H+ + phosphate + 1-phosphatidyl-1D-myo-inositol 3-phosphate (1-16:0, 2-18:1) in the cytoplasm. PI 3,5-P2 phosphatase (1-16:0, 2-18:1), cytoplasm, encoded by INP52 [YNL106C] or INP53 [YOR109W]. model.S(601,1862) curated (PR #222)
- H2O + 1-phosphatidyl-1D-myo-inositol 3-phosphate (1-16:0, 2-18:1) => 2 H+ + phosphate + 1-phosphatidyl-1D-myo-inositol (1-16:0, 2-18:1) in the cytoplasm. PI 3-P phosphatase (1-16:0, 2-18:1), cytoplasm, encoded by YMR1 [YJR110W] or INP52 [YNL106C] or INP53 [YOR109W]. model.S(601,1798) curated (PR #222)
- H2O + 1-phosphatidyl-1D-myo-inositol 3,5-bisphosphate (1-16:1, 2-18:1) => 2 H+ + phosphate + 1-phosphatidyl-1D-myo-inositol 3-phosphate (1-16:1, 2-18:1) in the cytoplasm. PI 3,5-P2 phosphatase (1-16:1, 2-18:1), cytoplasm, encoded by INP52 [YNL106C] or INP53 [YOR109W]. model.S(601,1863) curated (PR #222)
- H2O + 1-phosphatidyl-1D-myo-inositol 3-phosphate (1-16:1, 2-18:1) => 2 H+ + phosphate + 1-phosphatidyl-1D-myo-inositol (1-16:1, 2-18:1) in the cytoplasm. PI 3-P phosphatase (1-16:1, 2-18:1), cytoplasm, encoded by YMR1 [YJR110W] or INP52 [YNL106C] or INP53 [YOR109W]. model.S(601,1799) curated (PR #222)
- H2O + 1-phosphatidyl-1D-myo-inositol 3,5-bisphosphate (1-18:0, 2-18:1) => 2 H+ + phosphate + 1-phosphatidyl-1D-myo-inositol 3-phosphate (1-18:0, 2-18:1) in the cytoplasm. PI 3,5-P2 phosphatase (1-18:0, 2-18:1), cytoplasm, encoded by INP52 [YNL106C] or INP53 [YOR109W]. model.S(601,1864) curated (PR #222)
- H2O + 1-phosphatidyl-1D-myo-inositol 3-phosphate (1-18:0, 2-18:1) => 2 H+ + phosphate + 1-phosphatidyl-1D-myo-inositol (1-18:0, 2-18:1) in the cytoplasm. PI 3-P phosphatase (1-18:0, 2-18:1), cytoplasm, encoded by YMR1 [YJR110W] or INP52 [YNL106C] or INP53 [YOR109W]. model.S(601,1800) curated (PR #222)
- H2O + 1-phosphatidyl-1D-myo-inositol 3,5-bisphosphate (1-18:1, 2-18:1) => 2 H+ + phosphate + 1-phosphatidyl-1D-myo-inositol 3-phosphate (1-18:1, 2-18:1) in the cytoplasm. PI 3,5-P2 phosphatase (1-18:1, 2-18:1), cytoplasm, encoded by INP52 [YNL106C] or INP53 [YOR109W]. model.S(601,1865) curated (PR #222)
- H2O + 1-phosphatidyl-1D-myo-inositol 3-phosphate (1-18:1, 2-18:1) => 2 H+ + phosphate + 1-phosphatidyl-1D-myo-inositol (1-18:1, 2-18:1) in the cytoplasm. PI 3-P phosphatase (1-18:1, 2-18:1), cytoplasm, encoded by YMR1 [YJR110W] or INP52 [YNL106C] or INP53 [YOR109W]. model.S(601,1801) curated (PR #222)
- 1-phosphatidyl-1D-myo-inositol 4,5-bisphosphate (1-16:0, 2-16:1) + H2O => 2 H+ + 1-phosphatidyl-1D-myo-inositol 4-phosphate (1-16:0, 2-16:1) + phosphate in the cytoplasm. PI 4,5-P2 phosphatase (1-16:0, 2-16:1), cell envelope, encoded by INP51 [YIL002C] or INP52 [YNL106C] or INP53 [YOR109W]. model.S(600,1866) curated (PR #222)
- 1-phosphatidyl-1D-myo-inositol 4,5-bisphosphate (1-16:1, 2-16:1) + H2O => 2 H+ + 1-phosphatidyl-1D-myo-inositol 4-phosphate (1-16:1, 2-16:1) + phosphate in the cytoplasm. PI 4,5-P2 phosphatase (1-16:1, 2-16:1), cell envelope, encoded by INP51 [YIL002C] or INP52 [YNL106C] or INP53 [YOR109W]. model.S(600,1867) curated (PR #222)
- 1-phosphatidyl-1D-myo-inositol 4,5-bisphosphate (1-18:0, 2-16:1) + H2O => 2 H+ + 1-phosphatidyl-1D-myo-inositol 4-phosphate (1-18:0, 2-16:1) + phosphate in the cytoplasm. PI 4,5-P2 phosphatase (1-18:0, 2-16:1), cell envelope, encoded by INP51 [YIL002C] or INP52 [YNL106C] or INP53 [YOR109W]. model.S(600,1868) curated (PR #222)
- 1-phosphatidyl-1D-myo-inositol 4,5-bisphosphate (1-16:0, 2-18:1) + H2O => 2 H+ + 1-phosphatidyl-1D-myo-inositol 4-phosphate (1-16:0, 2-18:1) + phosphate in the cytoplasm. PI 4,5-P2 phosphatase (1-16:0, 2-18:1), cell envelope, encoded by INP51 [YIL002C] or INP52 [YNL106C] or INP53 [YOR109W]. model.S(600,1870) curated (PR #222)
- 1-phosphatidyl-1D-myo-inositol 4,5-bisphosphate (1-16:1, 2-18:1) + H2O => 2 H+ + 1-phosphatidyl-1D-myo-inositol 4-phosphate (1-16:1, 2-18:1) + phosphate in the cytoplasm. PI 4,5-P2 phosphatase (1-16:1, 2-18:1), cell envelope, encoded by INP51 [YIL002C] or INP52 [YNL106C] or INP53 [YOR109W]. model.S(600,1871) curated (PR #222)
- 1-phosphatidyl-1D-myo-inositol 4,5-bisphosphate (1-18:0, 2-18:1) + H2O => 2 H+ + 1-phosphatidyl-1D-myo-inositol 4-phosphate (1-18:0, 2-18:1) + phosphate in the cytoplasm. PI 4,5-P2 phosphatase (1-18:0, 2-18:1), cell envelope, encoded by INP51 [YIL002C] or INP52 [YNL106C] or INP53 [YOR109W]. model.S(600,1872) curated (PR #222)
- 1-phosphatidyl-1D-myo-inositol 4,5-bisphosphate (1-18:1, 2-18:1) + H2O => 2 H+ + 1-phosphatidyl-1D-myo-inositol 4-phosphate (1-18:1, 2-18:1) + phosphate in the cytoplasm. PI 4,5-P2 phosphatase (1-18:1, 2-18:1), cell envelope, encoded by INP51 [YIL002C] or INP52 [YNL106C] or INP53 [YOR109W]. model.S(600,1873) curated (PR #222)
- H2O + 1-phosphatidyl-1D-myo-inositol 4,5-bisphosphate (1-16:0, 2-16:1) => 2 H+ + phosphate + 1-phosphatidyl-1D-myo-inositol 4-phosphate (1-16:0, 2-16:1) in the cytoplasm. PI 4,5-P2 phosphatase (1-16:0, 2-16:1), cytoplasm, encoded by INP51 [YIL002C] or INP52 [YNL106C] or INP53 [YOR109W]. model.S(601,1874) curated (PR #222)
- H2O + 1-phosphatidyl-1D-myo-inositol 4-phosphate (1-16:0, 2-16:1) => 2 H+ + phosphate + 1-phosphatidyl-1D-myo-inositol (1-16:0, 2-16:1) in the cytoplasm. PI 4-P phosphatase (1-16:0, 2-16:1), cytoplasm, encoded by INP52 [YNL106C] or INP53 [YOR109W]. model.S(601,1826) curated (PR #222)
- H2O + 1-phosphatidyl-1D-myo-inositol 4,5-bisphosphate (1-16:1, 2-16:1) => 2 H+ + phosphate + 1-phosphatidyl-1D-myo-inositol 4-phosphate (1-16:1, 2-16:1) in the cytoplasm. PI 4,5-P2 phosphatase (1-16:1, 2-16:1), cytoplasm, encoded by INP51 [YIL002C] or INP52 [YNL106C] or INP53 [YOR109W]. model.S(601,1875) curated (PR #222)
- H2O + 1-phosphatidyl-1D-myo-inositol 4-phosphate (1-16:1, 2-16:1) => 2 H+ + phosphate + 1-phosphatidyl-1D-myo-inositol (1-16:1, 2-16:1) in the cytoplasm. PI 4-P phosphatase (1-16:1, 2-16:1), cytoplasm, encoded by INP52 [YNL106C] or INP53 [YOR109W]. model.S(601,1827) curated (PR #222)
- H2O + 1-phosphatidyl-1D-myo-inositol 4,5-bisphosphate (1-18:0, 2-16:1) => 2 H+ + phosphate + 1-phosphatidyl-1D-myo-inositol 4-phosphate (1-18:0, 2-16:1) in the cytoplasm. PI 4,5-P2 phosphatase (1-18:0, 2-16:1), cytoplasm, encoded by INP51 [YIL002C] or INP52 [YNL106C] or INP53 [YOR109W]. model.S(601,1876) curated (PR #222)
- H2O + 1-phosphatidyl-1D-myo-inositol 4-phosphate (1-18:0, 2-16:1) => 2 H+ + phosphate + 1-phosphatidyl-1D-myo-inositol (1-18:0, 2-16:1) in the cytoplasm. PI 4-P phosphatase (1-18:0, 2-16:1), cytoplasm, encoded by INP52 [YNL106C] or INP53 [YOR109W]. model.S(601,1828) curated (PR #222)
- H2O + 1-phosphatidyl-1D-myo-inositol 4,5-bisphosphate (1-18:1, 2-16:1) => 2 H+ + phosphate + 1-phosphatidyl-1D-myo-inositol 4-phosphate (1-18:1, 2-16:1) in the cytoplasm. PI 4,5-P2 phosphatase (1-18:1, 2-16:1), cytoplasm, encoded by INP51 [YIL002C] or INP52 [YNL106C] or INP53 [YOR109W]. model.S(601,1877) curated (PR #222)
- H2O + 1-phosphatidyl-1D-myo-inositol 4-phosphate (1-18:1, 2-16:1) => 2 H+ + phosphate + 1-phosphatidyl-1D-myo-inositol (1-18:1, 2-16:1) in the cytoplasm. PI 4-P phosphatase (1-18:1, 2-16:1), cytoplasm, encoded by INP52 [YNL106C] or INP53 [YOR109W]. model.S(601,1829) curated (PR #222)
- H2O + 1-phosphatidyl-1D-myo-inositol 4,5-bisphosphate (1-16:0, 2-18:1) => 2 H+ + phosphate + 1-phosphatidyl-1D-myo-inositol 4-phosphate (1-16:0, 2-18:1) in the cytoplasm. PI 4,5-P2 phosphatase (1-16:0, 2-18:1), cytoplasm, encoded by INP51 [YIL002C] or INP52 [YNL106C] or INP53 [YOR109W]. model.S(601,1878) curated (PR #222)
- H2O + 1-phosphatidyl-1D-myo-inositol 4-phosphate (1-16:0, 2-18:1) => 2 H+ + phosphate + 1-phosphatidyl-1D-myo-inositol (1-16:0, 2-18:1) in the cytoplasm. PI 4-P phosphatase (1-16:0, 2-18:1), cytoplasm, encoded by INP52 [YNL106C] or INP53 [YOR109W]. model.S(601,1830) curated (PR #222)
- H2O + 1-phosphatidyl-1D-myo-inositol 4,5-bisphosphate (1-16:1, 2-18:1) => 2 H+ + phosphate + 1-phosphatidyl-1D-myo-inositol 4-phosphate (1-16:1, 2-18:1) in the cytoplasm. PI 4,5-P2 phosphatase (1-16:1, 2-18:1), cytoplasm, encoded by INP51 [YIL002C] or INP52 [YNL106C] or INP53 [YOR109W]. model.S(601,1879) curated (PR #222)
- H2O + 1-phosphatidyl-1D-myo-inositol 4-phosphate (1-16:1, 2-18:1) => 2 H+ + phosphate + 1-phosphatidyl-1D-myo-inositol (1-16:1, 2-18:1) in the cytoplasm. PI 4-P phosphatase (1-16:1, 2-18:1), cytoplasm, encoded by INP52 [YNL106C] or INP53 [YOR109W]. model.S(601,1831) curated (PR #222)
- H2O + 1-phosphatidyl-1D-myo-inositol 4,5-bisphosphate (1-18:0, 2-18:1) => 2 H+ + phosphate + 1-phosphatidyl-1D-myo-inositol 4-phosphate (1-18:0, 2-18:1) in the cytoplasm. PI 4,5-P2 phosphatase (1-18:0, 2-18:1), cytoplasm, encoded by INP51 [YIL002C] or INP52 [YNL106C] or INP53 [YOR109W]. model.S(601,1880) curated (PR #222)
- H2O + 1-phosphatidyl-1D-myo-inositol 4-phosphate (1-18:0, 2-18:1) => 2 H+ + phosphate + 1-phosphatidyl-1D-myo-inositol (1-18:0, 2-18:1) in the cytoplasm. PI 4-P phosphatase (1-18:0, 2-18:1), cytoplasm, encoded by INP52 [YNL106C] or INP53 [YOR109W]. model.S(601,1832) curated (PR #222)
- H2O + 1-phosphatidyl-1D-myo-inositol 4,5-bisphosphate (1-18:1, 2-18:1) => 2 H+ + phosphate + 1-phosphatidyl-1D-myo-inositol 4-phosphate (1-18:1, 2-18:1) in the cytoplasm. PI 4,5-P2 phosphatase (1-18:1, 2-18:1), cytoplasm, encoded by INP51 [YIL002C] or INP52 [YNL106C] or INP53 [YOR109W]. model.S(601,1881) curated (PR #222)
- H2O + 1-phosphatidyl-1D-myo-inositol 4-phosphate (1-18:1, 2-18:1) => 2 H+ + phosphate + 1-phosphatidyl-1D-myo-inositol (1-18:1, 2-18:1) in the cytoplasm. PI 4-P phosphatase (1-18:1, 2-18:1), cytoplasm, encoded by INP52 [YNL106C] or INP53 [YOR109W]. model.S(601,1833) curated (PR #222)

Genes: INM2, INM1, INO1, PIS1, LSB6, STT4, MSS4, INP52, INP53, YMR1, INP51